A KEGG organism pathway
Organism: Dechloromonas sp. TW-R-39-2 (Prokaryotes > Bacteria > Betaproteobacteria > Dechloromonas)
Genes are placed on KEGG's reference pathway by orthology. The organism may not use every step.

Reaction sequence 1
(1) Acetyl-CoA <=> Acetyl phosphate. Acetyl-CoA + Orthophosphate <=> CoA + Acetyl phosphate (R00230, EC 2.3.1.8). Catalysed by phosphate acetyltransferase: GBK02_13375.
(2) Acetyl phosphate <=> Acetate. ATP + Acetate <=> ADP + Acetyl phosphate (R00315, EC 2.7.2.1). Catalysed by acetate kinase: GBK02_07640, GBK02_13380.

This pathway is Taurine and hypotaurine metabolism - Dechloromonas sp. TW-R-39-2.
KEGG pathway dech00430
Class: Metabolism > Metabolism of other amino acids

Modules complete in this genome
- Phosphate acetyltransferase-acetate kinase pathway, acetyl-CoA => acetate (M00579)
